Gut microbiome atlas model msp_0050: Phosphonate and phosphinate metabolism
Organism: Anaerobutyricum hallii (metagenomic species pangenome msp_0050)
5 reactions.
The model file names no subsystems; reactions are grouped by the subsystem or pathway that their identifiers have in BiGG, VMH, KEGG or MetaCyc, so a group may be only a fragment of its pathway.

1. Phosphoenolpyruvate 2,3-phosphonomutase, EC 5.4.2.9
   Phosphoenolpyruvate -> H+ + 3-Phosphonopyruvate  (cytosol)

2. CTP:choline-phosphate cytidylyltransferase, EC 2.7.7.15
   CTP + H+ + 2-Trimethylaminoethylphosphonate <-> PPi + CMP-2-trimethylaminoethylphosphonate  (cytosol)

3. (2-Aminoethyl)phosphonate:pyruvate aminotransferase, EC 2.6.1.37
   Pyruvate + Ciliatine <-> L-Alanine + Phosphonoacetaldehyde  (cytosol)

4. 2-Phosphonoacetaldehyde phosphonohydrolase, EC 3.11.1.1
   H2O + Phosphonoacetaldehyde -> Phosphate + Acetaldehyde  (cytosol)

5. acetyl-CoA:demethylphosphinothricin N-acetyltransferase, EC 2.3.1.-, 2.3.1.183
   Acetyl-CoA + Demethylphosphinothricin <-> CoA + N-Adpt  (cytosol)